Prevotella copri CB7 DSM 18205 (petemeng/metagenomics-best-practices): Alanine and Aspartate Metabolism
Organism: Segatella copri DSM 18205
9 reactions and 26 genes.
The model file names no subsystems; reactions are grouped by the subsystem or pathway that their identifiers have in BiGG, VMH, KEGG or MetaCyc, so a group may be only a fragment of its pathway.

1. Alanine dehydrogenase (EC 1.4.1.1)
   L-alanine + H2O + NAD+ ⇌ H+ + NADH + Ammonium + Pyruvate  (cytosol)
   Genes: 537011.5.peg.1235 or 537011.5.peg.4339
   MetaNetX MNXR81648

2. Alanine Racemase, EC 5.1.1.1
   L-alanine ⇌ D-alanine  (cytosol)
   Genes: 537011.5.peg.1210 or 537011.5.peg.326 or 537011.5.peg.4055 or 537011.5.peg.4720
   Rhea 20252; KEGG R00401; MetaNetX MNXR95693

3. D-alanine--D-alanine ligase (EC 6.3.2.4)
   2 D-alanine + ATP → ADP + D-Alanyl-D-alanine + H+ + phosphate  (cytosol)
   Genes: 537011.5.peg.2221 and 537011.5.peg.3823
   MetaNetX MNXR614

4. Asparagine Synthase (Glutamine-Hydrolysing), EC 6.3.5.4
   L-aspartate + ATP + L-glutamine + H2O → AMP + L-asparagine + L-glutamate + H+ + Diphosphate  (cytosol)
   Genes: 537011.5.peg.4505 or 537011.5.peg.558
   Rhea 12231; KEGG R00578; MetaNetX MNXR96059

5. L-Asparagine Amidohydrolase / Cyanoamino Acid Metabolism / Nitrogen Metabolism Ec:3.5.1.1 Ec:3.5.1.38
   L-asparagine + H2O → L-aspartate + Ammonium  (cytosol)
   Genes: 537011.5.peg.2360 or 537011.5.peg.3252
   MetaNetX MNXR81754

6. asparagine synthetase, EC 6.3.1.1
   L-aspartate + ATP + Ammonium → AMP + L-asparagine + H+ + Diphosphate  (cytosol)
   Genes: 537011.5.peg.3565 or 537011.5.peg.66
   MetaNetX MNXR81756

7. L-aspartate oxidase, EC 1.4.3.16
   L-aspartate + H2O + O2 → Hydrogen peroxide + Ammonium + Oxaloacetate  (cytosol)
   Genes: 537011.5.peg.2643 and 537011.5.peg.5360
   MetaNetX MNXR81763

8. Aspartate Transaminase, EC 2.6.1.1
   2-Oxoglutarate + L-aspartate ⇌ L-glutamate + Oxaloacetate  (cytosol)
   Genes: 537011.5.peg.1077 or 537011.5.peg.1295 or 537011.5.peg.3335 or 537011.5.peg.3660 or 537011.5.peg.5177 or 537011.5.peg.521
   Rhea 21827; KEGG R00355; MetaNetX MNXR96079

9. L-aspartase, EC 4.3.1.1
   L-aspartate → Fumarate + Ammonium  (cytosol)
   Genes: 537011.5.peg.1313 or 537011.5.peg.2095 or 537011.5.peg.2893 or 537011.5.peg.4808
   Rhea 16604; KEGG R00490; MetaNetX MNXR96099

Genes: 537011.5.peg.2221, 537011.5.peg.3823, 537011.5.peg.1235, 537011.5.peg.4339, 537011.5.peg.1210, 537011.5.peg.326, 537011.5.peg.4055, 537011.5.peg.4720, 537011.5.peg.4505, 537011.5.peg.558, 537011.5.peg.3565, 537011.5.peg.66, 537011.5.peg.2643, 537011.5.peg.5360, 537011.5.peg.1313, 537011.5.peg.2095, 537011.5.peg.2893, 537011.5.peg.4808, 537011.5.peg.1077, 537011.5.peg.1295, 537011.5.peg.3335, 537011.5.peg.3660, 537011.5.peg.5177, 537011.5.peg.521, 537011.5.peg.2360, 537011.5.peg.3252